Tetracycline biosynthesis in Chlamydia trachomatis serovar A (strain A2497)
Subsystem of Path2Models BMID000000142822, a genome-scale metabolic model of Chlamydia trachomatis serovar A (strain A2497). It holds 1 reaction and 4 genes.
The model assigns no subsystems; reactions are grouped by the KEGG pathway of their KEGG reaction, so a group may be only a fragment of its pathway. Arrows are two-way because the pipeline did not curate directions.

reaction | equation | compartment | EC | gene rule | PMID
MNXR358_i: Acetyl-CoA:carbon-dioxide ligase (ADP-forming) | H(+) + malonyl-CoA(5-) + ADP + phosphate <=> acetyl-CoA(4-) + ATP + bicarbonate | intracellular | 6.4.1.2 | CTO_0130 or CTO_0131 or CTO_0287 or CTO_0315 | -

Genes: CTO_0130, CTO_0131, CTO_0287, CTO_0315